One subsystem of Path2Models BMID000000140463, a genome-scale metabolic model of Ralstonia metallidurans (strain CH34 / ATCC 43123 / DSM 2839): 10 reactions and 24 genes.
The model assigns no subsystems; reactions are grouped by the KEGG pathway of their KEGG reaction, so a group may be only a fragment of its pathway. Arrows are two-way because the pipeline did not curate directions.

1. Homogentisate:oxygen 1,2-oxidoreductase (decyclizing), EC 1.13.11.5
   H(+) + 4-maleylacetoacetate <=> homogentisate + dioxygen  (intracellular)
   Genes: Rmet_4374 or MetaCyc_GJ5G_4818_MONOMER

2. R05404, EC 1.13.11.2
   H(+) + 2-Hydroxy-6-oxoocta-2,4,7-trienoate <=> dioxygen + 3-Vinylcatechol  (intracellular)
   Genes: Rmet_1324

3. 2-phenylacetamide amidohydrolase, EC 3.5.1.4
   H(+) + H2O + 2-phenylacetamide <=> H(+) + NH4(+) + phenylacetate  (intracellular)
   Genes: Rmet_0495 or Rmet_1937 or Rmet_3556 or Rmet_4787

4. phenylacetonitrile aminohydrolase, EC 3.5.5.1
   2 H2O + phenylacetonitrile <=> NH4(+) + phenylacetate  (intracellular)
   Genes: Rmet_0992

5. R05551, EC 3.5.1.4, 3.5.1.49
   H2O + acrylamide <=> acrylate + NH4(+)  (intracellular)
   Genes: Rmet_0495 or Rmet_1937 or Rmet_3556 or Rmet_4787 or MetaCyc_GJ5G_320_MONOMER or MetaCyc_GJ5G_1966_MONOMER or MetaCyc_GJ5G_3808_MONOMER or MetaCyc_GJ5G_5257_MONOMER or MetaCyc_GJ5G_517_MONOMER or MetaCyc_GJ5G_2034_MONOMER or MetaCyc_GJ5G_2044_MONOMER

6. 2-hydroxy-6-oxoocta-2,4,7-trienoate formylhydrolase, EC 3.7.1.9
   H2O + 2-Hydroxy-6-oxoocta-2,4,7-trienoate <=> H(+) + acrylate + 2-Hydroxy-2,4-pentadienoate  (intracellular)
   Genes: Rmet_1306

7. Acrylonitrile aminohydrolase, EC 3.5.5.1, 3.5.5.5, 3.5.5.7
   H(+) + 2 H2O + acrylonitrile <=> H(+) + acrylate + NH4(+)  (intracellular)

8. acrylamide hydro-lyase, EC 4.2.1.66, 4.2.1.84
   H2O + acrylonitrile <=> acrylamide  (intracellular)

9. 4-Maleylacetoacetate cis-trans-isomerase, EC 5.2.1.2
   4-maleylacetoacetate <=> 4-fumarylacetoacetate(2-)  (intracellular)
   Genes: MetaCyc_GJ5G_288_MONOMER

10. 4-fumarylacetoacetate fumarylhydrolase, EC 3.7.1.2
   H2O + 4-fumarylacetoacetate(2-) <=> H(+) + acetoacetate + fumarate(2-)  (intracellular)
   Genes: Rmet_0081 or Rmet_4375 or MetaCyc_GJ5G_4806_MONOMER or MetaCyc_GJ5G_5694_MONOMER or MetaCyc_GJ5G_20_MONOMER or MetaCyc_GJ5G_4819_MONOMER or MetaCyc_GJ5G_5385_MONOMER

Genes: Rmet_4374, MetaCyc_GJ5G_4818_MONOMER, Rmet_0081, Rmet_4375, MetaCyc_GJ5G_4806_MONOMER, MetaCyc_GJ5G_5694_MONOMER, MetaCyc_GJ5G_20_MONOMER, MetaCyc_GJ5G_4819_MONOMER, MetaCyc_GJ5G_5385_MONOMER, Rmet_0495, Rmet_1937, Rmet_3556, Rmet_4787, Rmet_0992, MetaCyc_GJ5G_320_MONOMER, MetaCyc_GJ5G_1966_MONOMER, MetaCyc_GJ5G_3808_MONOMER, MetaCyc_GJ5G_5257_MONOMER, MetaCyc_GJ5G_517_MONOMER, MetaCyc_GJ5G_2034_MONOMER, MetaCyc_GJ5G_2044_MONOMER, Rmet_1324, Rmet_1306, MetaCyc_GJ5G_288_MONOMER

Subsystem: Styrene degradation